Path2Models BMID000000140557: Chloroalkane and chloroalkene degradation
Organism: Shewanella violacea (strain JCM 10179 / CIP 106290 / LMG 19151 / DSS12)
7 reactions and 5 genes.
The model assigns no subsystems; reactions are grouped by the KEGG pathway of their KEGG reaction, so a group may be only a fragment of its pathway. Arrows are two-way because the pipeline did not curate directions.

1. trans-1,3-Dichloropropene chlorohydrolase, EC 3.8.1.5
   H2O + (E)-1,3-dichloropropene <-> H(+) + Cl(-) + 3-chloroprop-2-en-1-ol  (intracellular)
   Genes: SVI_3044

2. trans-3-Chloro-2-propene-1-ol:NAD+ oxidoreductase, EC 1.1.1.1
   H(+) + NADH(2-) + trans-3-Chloroallyl aldehyde <-> 3-chloroprop-2-en-1-ol + NAD(+)  (intracellular)
   Genes: SVI_1071 or SVI_2024 or SVI_3328

3. cis-3-chloro-2-propene-1-ol:NAD+ oxidoreductase, EC 1.1.1.1
   H(+) + NADH(2-) + cis-3-Chloroallyl aldehyde <-> cis-3-chloroprop-2-en-1-ol + NAD(+)  (intracellular)
   Genes: SVI_1071 or SVI_2024 or SVI_3328

4. cis-1,3-Dichloropropene chlorohydrolase, EC 3.8.1.5
   H2O + (Z)-1,3-dichloropropene <-> H(+) + Cl(-) + cis-3-chloroprop-2-en-1-ol  (intracellular)
   Genes: SVI_3044

5. 1,2-Dichloroethane halidohydrolase, EC 3.8.1.5
   H2O + 1,2-dichloroethane <-> H(+) + 2-chloroethanol + Cl(-)  (intracellular)
   Genes: SVI_3044 or MetaCyc_GCRO_3149_MONOMER

6. Chloroacetic acid halidohydrolase, EC 3.8.1.10, 3.8.1.2, 3.8.1.3, 3.8.1.9
   H(+) + glycolate + Cl(-) <-> chloroacetate + H2O  (intracellular)

7. Chloroacetaldehyde:NAD+ oxidoreductase, EC 1.2.1.-, 1.2.1.3
   2 H(+) + NADH(2-) + chloroacetate <-> chloroacetaldehyde + H2O + NAD(+)  (intracellular)